Transport in an organism or community that the file does not name
Subsystem of 892 (emmaatlls/git_repository_emma), a genome-scale metabolic model of an organism or community that the file does not name. It holds 121 reactions and 172 genes.
The model file names no subsystems; reactions are grouped by the subsystem or pathway that their identifiers have in BiGG, VMH, KEGG or MetaCyc, so a group may be only a fragment of its pathway.

- 2-Phosphoglycolate [extracellular space] + H+ [extracellular space] <=> 2-Phosphoglycolate [cytosol] + H+ [cytosol]. 2 Phosphoglycolate transport inout via proton symport, no gene assigned.
- 3 AMP [extracellular space] + H+ [extracellular space] => 3 AMP [cytosol] + H+ [cytosol]. 3  AMP transport inout via proton symport, no gene assigned.
- 3 CMP [extracellular space] + H+ [extracellular space] => 3 CMP [cytosol] + H+ [cytosol]. 3  CMP transport in via proton symport, no gene assigned.
- 3 UMP [extracellular space] + H+ [extracellular space] => 3 UMP [cytosol] + H+ [cytosol]. 3  UMP transport in via proton symport, no gene assigned.
- N-Acetyl-D-glucosamine [extracellular space] + Phosphoenolpyruvate [cytosol] => N-Acetyl-D-glucosamine 6-phosphate [cytosol] + Pyruvate [cytosol]. N-Acetyl-D-glucosamine transport via PEP:Pyr PTS, encoded by OIDAAP_02598 and OIDAAP_03569.
- D-Galactose [extracellular space] + Phosphoenolpyruvate [cytosol] <=> D-Galactose 6-phosphate [cytosol] + Pyruvate [cytosol]. Galactose transport via PTS, encoded by OIDAAP_02598 and OIDAAP_03569.
- L-Alanine [extracellular space] + ATP [cytosol] + H2O [cytosol] => ADP [cytosol] + L-Alanine [cytosol] + H+ [cytosol] + Phosphate [cytosol]. L-alanine transport via ABC system, encoded by OIDAAP_03268 or OIDAAP_03841 or OIDAAP_04083 or (OIDAAP_03817 and OIDAAP_04393 and OIDAAP_05497 and OIDAAP_05567 and OIDAAP_05622).
- Arbutin [extracellular space] + Phosphoenolpyruvate [cytosol] => Arbutin 6-phosphate [cytosol] + Pyruvate [cytosol]. Arbutin transport via PEPPyr PTS, encoded by OIDAAP_02598 or (OIDAAP_02598 and OIDAAP_03569).
- L-Arabinose [extracellular space] + ATP [cytosol] + H2O [cytosol] => ADP [cytosol] + L-Arabinose [cytosol] + H+ [cytosol] + Phosphate [cytosol]. L-arabinose transport via ABC system (EC 3.6.3.17), encoded by OIDAAP_00445 and OIDAAP_02817.
- L-Ascorbate [extracellular space] + Phosphoenolpyruvate [cytosol] => L-ascorbate-6-phosphate [cytosol] + Pyruvate [cytosol]. L-ascorbate transport via PEP:Pyr PTS, encoded by OIDAAP_02598 and OIDAAP_03569.
- L-Aspartate [extracellular space] + ATP [cytosol] + H2O [cytosol] => ADP [cytosol] + L-Aspartate [cytosol] + H+ [cytosol] + Phosphate [cytosol]. L-aspartate transport via ABC system (EC 3.6.3.21), encoded by OIDAAP_03268 or OIDAAP_03841 or OIDAAP_04083 or (OIDAAP_01223 and OIDAAP_01270) or (OIDAAP_03841 and OIDAAP_06116).
- ATP [cytosol] + Butanesulfonate [extracellular space] + H2O [cytosol] => ADP [cytosol] + Butanesulfonate [cytosol] + H+ [cytosol] + Phosphate [cytosol]. Butanesulfonate transport via ABC system, encoded by OIDAAP_00814 and OIDAAP_02734.
- 2 Ferrocytochrome c C42H53FeN8O6S2 [cytosol] + Hydrogen peroxide [periplasm] => 2 Ferricytochrome c C42H52FeN8O6S2 [cytosol] + 2 H2O [periplasm]. Cytochrome c peroxidase, encoded by OIDAAP_03837.
- ATP [cytosol] + Choline [extracellular space] + H2O [cytosol] => ADP [cytosol] + Choline [cytosol] + H+ [cytosol] + Phosphate [cytosol]. Choline transport via ABC system, encoded by OIDAAP_03770 or OIDAAP_03772 or (OIDAAP_03773 and OIDAAP_03774).
- ATP [cytosol] + Choline sulfate [extracellular space] + H2O [cytosol] => ADP [cytosol] + Choline sulfate [cytosol] + H+ [cytosol] + Phosphate [cytosol]. Choline sulfate transport in via ABC system, encoded by OIDAAP_03773 and OIDAAP_03774.
- ATP [cytosol] + Co2+ [extracellular space] + H2O [cytosol] => ADP [cytosol] + Co2+ [cytosol] + H+ [cytosol] + Phosphate [cytosol]. Cobalt transport via ABC system, encoded by OIDAAP_01669 or OIDAAP_05246 or (OIDAAP_00340 and OIDAAP_05944).
- ATP [cytosol] + L-Carnitine [extracellular space] + H2O [cytosol] => ADP [cytosol] + L-Carnitine [cytosol] + H+ [cytosol] + Phosphate [cytosol]. L-carnitine transport via ABC system, encoded by OIDAAP_03773 and OIDAAP_03774.
- ATP [cytosol] + L-Cysteine [extracellular space] + H2O [cytosol] => ADP [cytosol] + L-Cysteine [cytosol] + H+ [cytosol] + Phosphate [cytosol]. L-cysteine transport via ABC system (EC 3.6.3.21), encoded by OIDAAP_03268 or OIDAAP_03841 or OIDAAP_04083 or (OIDAAP_01577 and OIDAAP_06116).
- Chloride [extracellular space] <=> Chloride [cytosol]. Major Facilitator(MFS) TCDB:2.A.1.14.6, encoded by OIDAAP_00775.
- Dextrin [extracellular space] + H+ [extracellular space] => Dextrin [cytosol] + H+ [cytosol]. Dextrin transport in via proton symport, no gene assigned.
- Ala L asp L [extracellular space] + ATP [cytosol] + H2O [cytosol] => ADP [cytosol] + Ala L asp L [cytosol] + H+ [cytosol] + Phosphate [cytosol]. Dipeptide transport via ABC system  ala asp, encoded by OIDAAP_00087 and OIDAAP_00805 and OIDAAP_01431.
- ATP [cytosol] + Gly glu L [extracellular space] + H2O [cytosol] => ADP [cytosol] + Gly glu L [cytosol] + H+ [cytosol] + Phosphate [cytosol]. Dipeptide transport via ABC system  gly glu, encoded by OIDAAP_00087 and OIDAAP_00805 and OIDAAP_01431.
- ATP [cytosol] + H2O [cytosol] + Met L ala L C8H16N2O3S [extracellular space] => ADP [cytosol] + H+ [cytosol] + Met L ala L C8H16N2O3S [cytosol] + Phosphate [cytosol]. Dipeptide transport via ABC system  met ala, encoded by OIDAAP_00087 and OIDAAP_00805 and OIDAAP_01431.
- ATP [cytosol] + Gly asp L [extracellular space] + H2O [cytosol] => ADP [cytosol] + Gly asp L [cytosol] + H+ [cytosol] + Phosphate [cytosol]. Dipeptide transport via ABC system  gly asp, encoded by OIDAAP_00087 and OIDAAP_00805 and OIDAAP_01431.
- ATP [cytosol] + Gly pro L C7H12N2O3 [extracellular space] + H2O [cytosol] => ADP [cytosol] + Gly pro L C7H12N2O3 [cytosol] + H+ [cytosol] + Phosphate [cytosol]. Dipeptide transport via ABC system  gly pro L, encoded by OIDAAP_00087 and OIDAAP_00805 and OIDAAP_01431.
- ATP [cytosol] + Cys Gly [extracellular space] + H2O [cytosol] => ADP [cytosol] + Cys Gly [cytosol] + H+ [cytosol] + Phosphate [cytosol]. Dipeptide transport via ABC system  cgly, encoded by OIDAAP_00087 and OIDAAP_00805 and OIDAAP_01431.
- Ala L glu L [extracellular space] + ATP [cytosol] + H2O [cytosol] => ADP [cytosol] + Ala L glu L [cytosol] + H+ [cytosol] + Phosphate [cytosol]. Dipeptide transport via ABC system  ala glu, encoded by OIDAAP_00087 and OIDAAP_00805 and OIDAAP_01431.
- ATP [cytosol] + Gly asn L [extracellular space] + H2O [cytosol] => ADP [cytosol] + Gly asn L [cytosol] + H+ [cytosol] + Phosphate [cytosol]. Dipeptide transport via ABC system  gly asn, encoded by OIDAAP_00087 and OIDAAP_00805 and OIDAAP_01431.
- ATP [cytosol] + Ethanesulfonate [extracellular space] + H2O [cytosol] => ADP [cytosol] + Ethanesulfonate [cytosol] + H+ [cytosol] + Phosphate [cytosol]. Ethanesulfonate transport via ABC system, encoded by OIDAAP_00814 and OIDAAP_02734.
- ATP [cytosol] + Fe2+ [extracellular space] + H2O [cytosol] => ADP [cytosol] + Fe2+ [cytosol] + H+ [cytosol] + Phosphate [cytosol]. Iron (II) transport via ABC system, encoded by OIDAAP_03469 or OIDAAP_03763 or OIDAAP_06373.
- ATP [cytosol] + Iron (Fe3+) [extracellular space] + H2O [cytosol] => ADP [cytosol] + Iron (Fe3+) [cytosol] + H+ [cytosol] + Phosphate [cytosol]. Iron (III) transport via ABC system (EC 3.6.3.30), encoded by OIDAAP_03301.
- ATP [cytosol] + 2 Citrate [extracellular space] + Iron (Fe3+) [extracellular space] + H2O [cytosol] => ADP [cytosol] + 2 Citrate [cytosol] + Iron (Fe3+) [cytosol] + H+ [cytosol] + Phosphate [cytosol]. Iron  III  dicitrate transport via ABC system, encoded by OIDAAP_05960 or OIDAAP_05961 or (OIDAAP_05960 and OIDAAP_05961).
- D-Fructose [extracellular space] + Phosphoenolpyruvate [cytosol] => D-Fructose 1-phosphate [cytosol] + Pyruvate [cytosol]. D-fructose transport via PEP:Pyr PTS, encoded by OIDAAP_03568 or (OIDAAP_02598 and OIDAAP_03569) or (OIDAAP_02598 and OIDAAP_02718 and OIDAAP_03569).
- D-Galactonate [extracellular space] + H+ [extracellular space] => D-Galactonate [cytosol] + H+ [cytosol]. D-galactonate transport via proton symport, reversible, encoded by OIDAAP_04591.
- Galactitol [extracellular space] + Phosphoenolpyruvate [cytosol] => Galactitol 1-phosphate [cytosol] + Pyruvate [cytosol]. Galactitol transport via PEP:Pyr PTS, encoded by OIDAAP_02598 and OIDAAP_03569.
- ATP [cytosol] + D-Galactose [extracellular space] + H2O [cytosol] => ADP [cytosol] + D-Galactose [cytosol] + H+ [cytosol] + Phosphate [cytosol]. D-galactose transport via ABC system (EC 3.6.3.17), encoded by OIDAAP_02813 and OIDAAP_03930.
- D-Glucosamine [extracellular space] + Phosphoenolpyruvate [cytosol] => D-Glucosamine 6-phosphate [cytosol] + Pyruvate [cytosol]. D-glucosamine transport via PEP:Pyr PTS, encoded by OIDAAP_02598 and OIDAAP_03569.
- ATP [cytosol] + D-Glucose [extracellular space] + H2O [cytosol] => ADP [cytosol] + D-Glucose [cytosol] + H+ [cytosol] + Phosphate [cytosol]. D-glucose transport via ABC system (EC 3.6.3.17), encoded by OIDAAP_01539 or (OIDAAP_02813 and OIDAAP_03930) or (OIDAAP_00651 and OIDAAP_00653 and OIDAAP_06224) or (OIDAAP_00653 and OIDAAP_01539 and OIDAAP_02817 and OIDAAP_06226).
- D-Glucose [extracellular space] + Phosphoenolpyruvate [cytosol] => D-Glucose 6-phosphate [cytosol] + Pyruvate [cytosol]. D-glucose transport via PEP:Pyr PTS, encoded by OIDAAP_02598 and OIDAAP_03569.
- ATP [cytosol] + L-Glutamine [extracellular space] + H2O [cytosol] => ADP [cytosol] + L-Glutamine [cytosol] + H+ [cytosol] + Phosphate [cytosol]. L-glutamine transport via ABC system (EC 3.6.3.21), encoded by OIDAAP_00284 or OIDAAP_03268 or OIDAAP_03841 or OIDAAP_04083 or (OIDAAP_00284 and OIDAAP_01267) or (OIDAAP_01574 and OIDAAP_05612) or (OIDAAP_03260 and OIDAAP_03841) or (OIDAAP_02832 and OIDAAP_03841 and OIDAAP_05950) or (OIDAAP_01267 and OIDAAP_01269 and OIDAAP_01505 and OIDAAP_02831).
- ATP [cytosol] + L-Glutamate [extracellular space] + H2O [cytosol] => ADP [cytosol] + L-Glutamate [cytosol] + H+ [cytosol] + Phosphate [cytosol]. L-glutamate transport via ABC system (EC 3.6.3.21), encoded by OIDAAP_03268 or OIDAAP_03841 or OIDAAP_04083 or (OIDAAP_01223 and OIDAAP_01270) or (OIDAAP_03841 and OIDAAP_06116).
- ATP [cytosol] + Glycine betaine [extracellular space] + H2O [cytosol] => ADP [cytosol] + Glycine betaine [cytosol] + H+ [cytosol] + Phosphate [cytosol]. Glycine betaine transport via ABC system, encoded by OIDAAP_03421 or OIDAAP_03770 or OIDAAP_03772 or (OIDAAP_03773 and OIDAAP_03774).
- ATP [cytosol] + Glycerol 3-phosphate [extracellular space] + H2O [cytosol] => ADP [cytosol] + Glycerol 3-phosphate [cytosol] + H+ [cytosol] + Phosphate [cytosol]. Sn-Glycerol 3-phosphate transport via ABC system (EC 3.6.3.20), encoded by (OIDAAP_03985 and OIDAAP_05970) or (OIDAAP_00653 and OIDAAP_01538 and OIDAAP_01587).
- ATP [cytosol] + Glycine [periplasm] + H2O [cytosol] => ADP [cytosol] + Glycine [cytosol] + H+ [cytosol] + Phosphate [cytosol]. Glycine transport via ABC system, encoded by (OIDAAP_01633 and OIDAAP_06299 and OIDAAP_06302 and OIDAAP_06304) or (OIDAAP_01849 and OIDAAP_03730 and OIDAAP_03731 and OIDAAP_03732 and OIDAAP_03733).
- ATP [cytosol] + Reduced glutathione [extracellular space] + H2O [cytosol] => ADP [cytosol] + Reduced glutathione [cytosol] + H+ [cytosol] + Phosphate [cytosol]. Glutathione transport, encoded by OIDAAP_05968 or (OIDAAP_00429 and OIDAAP_05968) or (OIDAAP_01546 and OIDAAP_05997) or (OIDAAP_01577 and OIDAAP_06116) or (OIDAAP_03841 and OIDAAP_06116) or (OIDAAP_04857 and OIDAAP_05968) or (OIDAAP_00429 and OIDAAP_04857 and OIDAAP_05968).
- Hydrogen sulfide [cytosol] <=> Hydrogen sulfide [extracellular space]. H2s transport (diffusion), spontaneous (no gene).
- ATP [cytosol] + H2O [cytosol] + Protoheme [extracellular space] => ADP [cytosol] + H+ [cytosol] + Protoheme [cytosol] + Phosphate [cytosol]. Heme transport via ABC system (EC 3.6.3.41), encoded by OIDAAP_03706.
- ATP [cytosol] + H2O [cytosol] + Hexanesulfonate [extracellular space] => ADP [cytosol] + H+ [cytosol] + Hexanesulfonate [cytosol] + Phosphate [cytosol]. Hexanesulfonate transport via ABC system, encoded by OIDAAP_00814 and OIDAAP_02734.
- ATP [cytosol] + H2O [cytosol] + L-Histidine [extracellular space] => ADP [cytosol] + H+ [cytosol] + L-Histidine [cytosol] + Phosphate [cytosol]. L-histidine transport via ABC system (EC 3.6.3.21), encoded by OIDAAP_01594 or OIDAAP_01626 or OIDAAP_03268 or OIDAAP_03841 or OIDAAP_04083.
- ATP [cytosol] + H2O [cytosol] + L-Isoleucine [extracellular space] => ADP [cytosol] + H+ [cytosol] + L-Isoleucine [cytosol] + Phosphate [cytosol]. L-isoleucine transport via ABC system, encoded by OIDAAP_03268 or OIDAAP_03841 or OIDAAP_04083 or (OIDAAP_03817 and OIDAAP_04393 and OIDAAP_05497 and OIDAAP_05567 and OIDAAP_05622).
- H+ [extracellular space] + L-Isoleucine [extracellular space] => H+ [cytosol] + L-Isoleucine [cytosol]. L isoleucine reversible transport via proton symport, encoded by OIDAAP_05299.
- ATP [cytosol] + H2O [cytosol] + Myo-Inositol [extracellular space] => ADP [cytosol] + H+ [cytosol] + Myo-Inositol [cytosol] + Phosphate [cytosol]. Inositol transport in via ABC transport, encoded by OIDAAP_00443 and OIDAAP_00652.
- ATP [cytosol] + H2O [cytosol] + Isethionate [extracellular space] => ADP [cytosol] + H+ [cytosol] + Isethionate [cytosol] + Phosphate [cytosol]. Isethionate transport via ABC system, encoded by OIDAAP_00814 and OIDAAP_02734.
- ATP [cytosol] + H2O [cytosol] + Potassium [extracellular space] => ADP [cytosol] + H+ [cytosol] + Potassium [cytosol] + Phosphate [cytosol]. Potassium ABC transporter (EC 3.6.3.10, 3.6.3.12), encoded by OIDAAP_06210 and OIDAAP_06211 and OIDAAP_06212.
- ATP [cytosol] + H2O [cytosol] + Lactose [extracellular space] => ADP [cytosol] + H+ [cytosol] + Lactose [cytosol] + Phosphate [cytosol]. Lactose transport via ABC system (import), encoded by OIDAAP_01539 or (OIDAAP_01538 and OIDAAP_02816).
- L-Cysteate [extracellular space] + ATP [cytosol] + H2O [cytosol] => L-Cysteate [cytosol] + ADP [cytosol] + H+ [cytosol] + Phosphate [cytosol]. Cysteate transport via ABC system, encoded by OIDAAP_00814 and OIDAAP_02734.
- ATP [cytosol] + H2O [cytosol] + L-Leucine [extracellular space] => ADP [cytosol] + H+ [cytosol] + L-Leucine [cytosol] + Phosphate [cytosol]. L-leucine transport via ABC system, encoded by OIDAAP_03268 or OIDAAP_03841 or OIDAAP_04083 or (OIDAAP_03817 and OIDAAP_04393 and OIDAAP_05497 and OIDAAP_05567 and OIDAAP_05622).
- H+ [extracellular space] + L-Leucine [extracellular space] => H+ [cytosol] + L-Leucine [cytosol]. L leucine reversible transport via proton symport, encoded by OIDAAP_05299.
- H+ [extracellular space] + L-Lysine [cytosol] => H+ [cytosol] + L-Lysine [extracellular space]. L lysine transport out via proton antiport reversible, encoded by OIDAAP_00979 or OIDAAP_02714.
- ATP [cytosol] + H2O [cytosol] + Maltoheptaose [extracellular space] => ADP [cytosol] + H+ [cytosol] + Maltoheptaose [cytosol] + Phosphate [cytosol]. MALTHPabc, encoded by OIDAAP_00651 and OIDAAP_00653 and OIDAAP_06224.
- ATP [cytosol] + H2O [cytosol] + Maltohexaose [extracellular space] => ADP [cytosol] + H+ [cytosol] + Maltohexaose [cytosol] + Phosphate [cytosol]. Maltohexaose transport via ABC system, encoded by OIDAAP_01588 and OIDAAP_02620 and OIDAAP_03933.
- ATP [cytosol] + H2O [cytosol] + Maltotriose [extracellular space] => ADP [cytosol] + H+ [cytosol] + Maltotriose [cytosol] + Phosphate [cytosol]. Maltotriose transport via ABC system (EC 3.6.3), encoded by OIDAAP_03290 or (OIDAAP_02813 and OIDAAP_03930) or (OIDAAP_01588 and OIDAAP_02620 and OIDAAP_03933).
- ATP [cytosol] + H2O [cytosol] + Maltose [extracellular space] => ADP [cytosol] + H+ [cytosol] + Maltose [cytosol] + Phosphate [cytosol]. Maltose transport via ABC system (EC 3.6.3.19), encoded by OIDAAP_01169 or OIDAAP_01539 or OIDAAP_03290 or OIDAAP_03930 or OIDAAP_03933 or (OIDAAP_01588 and OIDAAP_02620) or (OIDAAP_02813 and OIDAAP_03930) or (OIDAAP_00651 and OIDAAP_00653 and OIDAAP_06224) or (OIDAAP_01262 and OIDAAP_05970 and OIDAAP_05972) or (OIDAAP_00653 and OIDAAP_01539 and OIDAAP_02817 and OIDAAP_06226).
- Maltose [extracellular space] + Phosphoenolpyruvate [cytosol] => Maltose 6'-phosphate [cytosol] + Pyruvate [cytosol]. Maltose transport via PEP:Pyr PTS, encoded by OIDAAP_02598 and OIDAAP_03569.
- D-Mannose [extracellular space] + Phosphoenolpyruvate [cytosol] => D-Mannose 6-phosphate [cytosol] + Pyruvate [cytosol]. D-mannose transport via PEP:Pyr PTS, encoded by OIDAAP_03568 or (OIDAAP_02598 and OIDAAP_03569).
- ATP [cytosol] + H2O [cytosol] + Melibiose [extracellular space] => ADP [cytosol] + H+ [cytosol] + Melibiose [cytosol] + Phosphate [cytosol]. Melibiose transport via ABC system (import), encoded by OIDAAP_02813 and OIDAAP_03930.
- ATP [cytosol] + H2O [cytosol] + D-Methionine [extracellular space] => ADP [cytosol] + H+ [cytosol] + D-Methionine [cytosol] + Phosphate [cytosol]. D-methionine transport via ABC system, encoded by OIDAAP_03136 or OIDAAP_03137 or OIDAAP_04207 or (OIDAAP_03138 and OIDAAP_04113).
- ATP [cytosol] + H2O [cytosol] + L methionine R oxide [extracellular space] => ADP [cytosol] + H+ [cytosol] + L methionine R oxide [cytosol] + Phosphate [cytosol]. L methionine R oxide transport via ABC system, encoded by OIDAAP_03136 or OIDAAP_04207.
- ATP [cytosol] + H2O [cytosol] + L Methionine S oxide [extracellular space] => ADP [cytosol] + H+ [cytosol] + L Methionine S oxide [cytosol] + Phosphate [cytosol]. L methionine S oxide transport via ABC system, encoded by OIDAAP_03136 or OIDAAP_04207.
- ATP [cytosol] + H2O [cytosol] + L-Methionine [extracellular space] => ADP [cytosol] + H+ [cytosol] + L-Methionine [cytosol] + Phosphate [cytosol]. L-methionine transport via ABC system, encoded by OIDAAP_03136 or OIDAAP_03137 or OIDAAP_03268 or OIDAAP_03841 or OIDAAP_04083 or OIDAAP_04207.
- Magnesium [cytosol] <=> Magnesium [extracellular space]. Magnesium transport in/out via permease (no H+), encoded by OIDAAP_02370 or OIDAAP_05369 or OIDAAP_05771.
- D-Mannitol [extracellular space] + Phosphoenolpyruvate [cytosol] => D-Mannitol 1-phosphate [cytosol] + Pyruvate [cytosol]. Mannitol transport via PEP:Pyr PTS, encoded by OIDAAP_02598 and OIDAAP_03569.
- ATP [cytosol] + H2O [cytosol] + Manganese [extracellular space] => ADP [cytosol] + H+ [cytosol] + Manganese [cytosol] + Phosphate [cytosol]. Manganese transport via ABC system (EC 3.6.3.35), encoded by OIDAAP_04367 or OIDAAP_04368 or OIDAAP_05874 or (OIDAAP_04367 and OIDAAP_04368).
- H+ [extracellular space] + Manganese [extracellular space] => H+ [cytosol] + Manganese [cytosol]. Manganese transport in via proton symport, encoded by OIDAAP_04109.
- ATP [cytosol] + H2O [cytosol] + Methanesulfonate [extracellular space] => ADP [cytosol] + H+ [cytosol] + Methanesulfonate [cytosol] + Phosphate [cytosol]. Methanesulfonate transport via ABC system, encoded by OIDAAP_00814 and OIDAAP_02734.
- ATP [cytosol] + H2O [cytosol] + Nickel [extracellular space] => ADP [cytosol] + H+ [cytosol] + Nickel [cytosol] + Phosphate [cytosol]. Nickel transport via ABC system (EC 3.6.3.24), encoded by (OIDAAP_00340 and OIDAAP_05944) or (OIDAAP_00429 and OIDAAP_01214 and OIDAAP_05377).
- ATP [cytosol] + H2O [cytosol] + Phosphate [extracellular space] => ADP [cytosol] + H+ [cytosol] + 2 Phosphate [cytosol]. Phosphate transport via ABC system (EC 3.6.3.27), encoded by OIDAAP_05202.
- ATP [cytosol] + H2O [cytosol] + Proline-histidine-glutamine tripeptide [extracellular space] => ADP [cytosol] + H+ [cytosol] + Phosphate [cytosol] + Proline-histidine-glutamine tripeptide [cytosol]. Tripeptide Opp3 transport, encoded by OIDAAP_03279 and OIDAAP_04637.
- ATP [cytosol] + H2O [cytosol] + L-Proline [extracellular space] => ADP [cytosol] + H+ [cytosol] + Phosphate [cytosol] + L-Proline [cytosol]. L-proline transport via ABC system, encoded by OIDAAP_00032 or OIDAAP_03268 or OIDAAP_03421 or OIDAAP_03772 or OIDAAP_03841 or OIDAAP_04083.
- ATP [cytosol] + H2O [cytosol] + Putrescine [extracellular space] => ADP [cytosol] + H+ [cytosol] + Phosphate [cytosol] + Putrescine [cytosol]. Putrescine transport via ABC system (EC 3.6.3.31), encoded by OIDAAP_00983 or OIDAAP_01091 or OIDAAP_01177 or OIDAAP_01378 or OIDAAP_01611 or OIDAAP_03738 or (OIDAAP_00563 and OIDAAP_05599) or (OIDAAP_03518 and OIDAAP_05541) or (OIDAAP_01378 and OIDAAP_01438 and OIDAAP_06059) or (OIDAAP_01378 and OIDAAP_01440 and OIDAAP_06041).
- Agmatine [periplasm] + Putrescine [cytosol] <=> Agmatine [cytosol] + Putrescine [periplasm]. Agmatine/putrescine antiporter (periplasm), no gene assigned.
- ATP [cytosol] + H2O [cytosol] + L-Rhamnose [extracellular space] => ADP [cytosol] + H+ [cytosol] + Phosphate [cytosol] + L-Rhamnose [cytosol]. L-rhamnose transport (ATP-dependent), encoded by OIDAAP_04054 and OIDAAP_04056 and OIDAAP_04321 and OIDAAP_05929 and OIDAAP_05930.
- ATP [cytosol] + H2O [cytosol] + Serine-glutamine-glycine tripeptide [extracellular space] => ADP [cytosol] + H+ [cytosol] + Phosphate [cytosol] + Serine-glutamine-glycine tripeptide [cytosol]. Tripeptide transport, encoded by OIDAAP_03279 and OIDAAP_04637.
- ATP [cytosol] + H2O [cytosol] + L-Serine [periplasm] => ADP [cytosol] + H+ [cytosol] + Phosphate [cytosol] + L-Serine [cytosol]. L-serine transport via ABC system (periplasm), encoded by OIDAAP_01849 and OIDAAP_03730 and OIDAAP_03731 and OIDAAP_03732 and OIDAAP_03733.
- H+ [extracellular space] + Shikimate [extracellular space] => H+ [cytosol] + Shikimate [cytosol]. SKMt2, encoded by OIDAAP_02038.
- ATP [cytosol] + H2O [cytosol] + Iron bound extracellular staphyloferrin B [extracellular space] => ADP [cytosol] + Fe2+ [cytosol] + H+ [cytosol] + Phosphate [cytosol] + Staphyloferrin B [cytosol]. Siderophore Mediated Iron Acquisition: Staphyloferrin A transport via ABC, encoded by OIDAAP_03763.
- ATP [cytosol] + H2O [cytosol] + Iron bound extracellular staphyloferrin A [extracellular space] => ADP [cytosol] + Fe2+ [cytosol] + H+ [cytosol] + Phosphate [cytosol] + Staphyloferrin A [cytosol]. Siderophore Mediated Iron Acquisition: Staphyloferrin B transport via ABC, encoded by OIDAAP_03763.
- ATP [cytosol] + H2O [cytosol] + Staphyloferrin A [cytosol] => ADP [cytosol] + H+ [cytosol] + Phosphate [cytosol] + Staphyloferrin A [extracellular space]. Siderophore Mediated Iron Acquisition: Staphyloferrin A export, encoded by OIDAAP_03763.
- Staphyloferrin A [cytosol] => Staphyloferrin A [extracellular space]. STFRNAt, encoded by OIDAAP_04308.
- H+ [extracellular space] + Sulfate [extracellular space] => H+ [cytosol] + Sulfate [cytosol]. Sulfate transport in via proton symport, encoded by OIDAAP_01526 or OIDAAP_01528.
- ATP [cytosol] + H2O [cytosol] + Spermidine [extracellular space] => ADP [cytosol] + H+ [cytosol] + Phosphate [cytosol] + Spermidine [cytosol]. Spermidine transport via ABC system (EC 3.6.3.31), encoded by OIDAAP_01091 or OIDAAP_01378 or (OIDAAP_00563 and OIDAAP_05599) or (OIDAAP_03518 and OIDAAP_05541) or (OIDAAP_01378 and OIDAAP_01440 and OIDAAP_06041).
- ATP [cytosol] + H2O [cytosol] + Sucrose [periplasm] => ADP [cytosol] + H+ [cytosol] + Phosphate [cytosol] + Sucrose [cytosol]. Sucrose ABC transporter (periplasm), encoded by OIDAAP_01261 and OIDAAP_03933.
- Phosphoenolpyruvate [cytosol] + Sucrose [extracellular space] => Pyruvate [cytosol] + Sucrose 6-phosphate [cytosol]. Sucrose transport via PEP:Pyr PTS, encoded by OIDAAP_02598 and OIDAAP_03569.
- ATP [cytosol] + H2O [cytosol] + Sulfoacetate [extracellular space] => ADP [cytosol] + H+ [cytosol] + Phosphate [cytosol] + Sulfoacetate [cytosol]. Sulfoacetate transport via ABC system, encoded by OIDAAP_00814 and OIDAAP_02734.
- ATP [cytosol] + H2O [cytosol] + Sulfate [extracellular space] => ADP [cytosol] + H+ [cytosol] + Phosphate [cytosol] + Sulfate [cytosol]. Sulfate transport via ABC system (EC 3.6.3.25), encoded by OIDAAP_03301 or OIDAAP_06198 or (OIDAAP_00240 and OIDAAP_04179) or (OIDAAP_06198 and OIDAAP_06199 and OIDAAP_06200 and OIDAAP_06201).
- ATP [cytosol] + H2O [cytosol] + Taurine [extracellular space] => ADP [cytosol] + H+ [cytosol] + Phosphate [cytosol] + Taurine [cytosol]. Taurine transport via ABC system (EC 3.6.3.36), encoded by OIDAAP_00516 or OIDAAP_02559 or (OIDAAP_00814 and OIDAAP_02734) or (OIDAAP_01510 and OIDAAP_01511 and OIDAAP_04979) or (OIDAAP_01510 and OIDAAP_02950 and OIDAAP_04979).
- ATP [cytosol] + H2O [cytosol] + Trehalose [extracellular space] => ADP [cytosol] + H+ [cytosol] + Phosphate [cytosol] + Trehalose [cytosol]. Trehalose  transport via ABC system, encoded by OIDAAP_03290 or (OIDAAP_00651 and OIDAAP_00653 and OIDAAP_06224).
- Phosphoenolpyruvate [cytosol] + Trehalose [extracellular space] => Pyruvate [cytosol] + Alpha,alpha'-Trehalose 6-phosphate [cytosol]. Trehalose transport via PEP:Pyr PTS (EC 2.7.1.69), encoded by OIDAAP_02598 and OIDAAP_03569.
- H+ [extracellular space] + Thiosulfate [extracellular space] => H+ [cytosol] + Thiosulfate [cytosol]. Thiosulfate permease, encoded by OIDAAP_04678.
- ATP [cytosol] + H2O [cytosol] + Thiosulfate [extracellular space] => ADP [cytosol] + H+ [cytosol] + Phosphate [cytosol] + Thiosulfate [cytosol]. Thiosulfate transport via ABC system (EC 3.6.3.25), encoded by OIDAAP_00240 and OIDAAP_04179.
- H+ [extracellular space] + Uracil [extracellular space] => H+ [cytosol] + Uracil [cytosol]. Uracil transport in via proton symport, encoded by OIDAAP_05362.
- ATP [cytosol] + H2O [cytosol] + L-Valine [extracellular space] => ADP [cytosol] + H+ [cytosol] + Phosphate [cytosol] + L-Valine [cytosol]. L-valine transport via ABC system, encoded by OIDAAP_03268 or OIDAAP_03841 or OIDAAP_04083 or (OIDAAP_03817 and OIDAAP_04393 and OIDAAP_05497 and OIDAAP_05567 and OIDAAP_05622).
- H+ [extracellular space] + L-Valine [extracellular space] => H+ [cytosol] + L-Valine [cytosol]. L valine reversible transport via proton symport, encoded by OIDAAP_05299.
- ATP [cytosol] + H2O [cytosol] + D-Xylose [extracellular space] => ADP [cytosol] + H+ [cytosol] + Phosphate [cytosol] + D-Xylose [cytosol]. D-xylose transport via ABC system, encoded by (OIDAAP_00316 and OIDAAP_01106 and OIDAAP_01107) or (OIDAAP_04054 and OIDAAP_04321 and OIDAAP_04322 and OIDAAP_05929 and OIDAAP_05930).
- H+ [extracellular space] + D-Xylose [extracellular space] => H+ [cytosol] + D-Xylose [cytosol]. D-xylose transport in via proton symport, encoded by OIDAAP_00627.
- ATP [cytosol] + H2O [cytosol] + Zinc [extracellular space] => ADP [cytosol] + H+ [cytosol] + Phosphate [cytosol] + Zinc [cytosol]. Zinc transport via ABC system (EC 3.6.3.5), encoded by OIDAAP_00032 or OIDAAP_01669 or (OIDAAP_00340 and OIDAAP_05944).
- R Acetoin [extracellular space] + ATP [cytosol] + H2O [cytosol] => R Acetoin [cytosol] + ADP [cytosol] + H+ [cytosol] + Phosphate [cytosol]. Acetoin transport via ABC system, encoded by OIDAAP_06405 or (OIDAAP_03499 and OIDAAP_03500).
- R Acetoin [cytosol] + ATP [cytosol] + H2O [cytosol] => R Acetoin [extracellular space] + ADP [cytosol] + H+ [cytosol] + Phosphate [cytosol]. Acetoin efflux  via ABC system, encoded by OIDAAP_03499 and OIDAAP_03500.
- ATP [cytosol] + Copper [extracellular space] + H2O [cytosol] => ADP [cytosol] + Copper [cytosol] + H+ [cytosol] + Phosphate [cytosol]. Copper transport via ABC system (EC 3.6.3.4), encoded by OIDAAP_01009.
- ATP [cytosol] + Copper [cytosol] + H2O [cytosol] => ADP [cytosol] + Copper [extracellular space] + H+ [cytosol] + Phosphate [cytosol]. Copper export via ATPase (EC 3.6.3.4), encoded by OIDAAP_00019 or OIDAAP_01009 or OIDAAP_02801.
- ATP [cytosol] + H2O [cytosol] + Molybdate [extracellular space] => ADP [cytosol] + H+ [cytosol] + Molybdate [cytosol] + Phosphate [cytosol]. Molybdate transport via ABC system (EC 3.6.3.29), encoded by OIDAAP_06066 or (OIDAAP_01669 and OIDAAP_02623).
- ATP [cytosol] + H2O [cytosol] + Molybdate [cytosol] => ADP [cytosol] + H+ [cytosol] + Molybdate [extracellular space] + Phosphate [cytosol]. T06232b (EC 3.6.3.29), encoded by OIDAAP_01669 and OIDAAP_02623.
- ATP [cytosol] + H2O [cytosol] + D-Ribose [extracellular space] => ADP [cytosol] + H+ [cytosol] + Phosphate [cytosol] + D-Ribose [cytosol]. D-ribose transport via ABC system (EC 3.6.3.17), encoded by OIDAAP_00314 or OIDAAP_01539 or (OIDAAP_01051 and OIDAAP_03078) or (OIDAAP_01106 and OIDAAP_03076) or (OIDAAP_00077 and OIDAAP_00958 and OIDAAP_01106) or (OIDAAP_00314 and OIDAAP_00317 and OIDAAP_02170) or (OIDAAP_00651 and OIDAAP_00653 and OIDAAP_06224) or (OIDAAP_00653 and OIDAAP_01539 and OIDAAP_02817 and OIDAAP_06226).
- ATP [cytosol] + H2O [cytosol] + D-Ribose [cytosol] => ADP [cytosol] + H+ [cytosol] + Phosphate [cytosol] + D-Ribose [extracellular space]. D ribose transport out via ABC system, encoded by OIDAAP_00314 and OIDAAP_00317 and OIDAAP_02170.
Boundary reactions, extracellular space, both ways: L Arabinitol; Methanethiol; 1-deoxy-D-xylulose.
Boundary reactions, cytosol, both ways: Arsenite; Phenylethyl alcohol.
Boundary reactions, cytosol, leaves the system: Staphyloferrin B.
Boundary reactions, extracellular space, leaves the system: Folate.

Genes: OIDAAP_02598, OIDAAP_03569, OIDAAP_06405, OIDAAP_03499, OIDAAP_03500, OIDAAP_03268, OIDAAP_03841, OIDAAP_04083, OIDAAP_03817, OIDAAP_04393, OIDAAP_05497, OIDAAP_05567, OIDAAP_05622, OIDAAP_00445, OIDAAP_02817, OIDAAP_01223, OIDAAP_01270, OIDAAP_06116, OIDAAP_00814, OIDAAP_02734, OIDAAP_03837, OIDAAP_03770, OIDAAP_03772, OIDAAP_03773, OIDAAP_03774, OIDAAP_01669, OIDAAP_05246, OIDAAP_00340, OIDAAP_05944, OIDAAP_01577, OIDAAP_00775, OIDAAP_01009, OIDAAP_00019, OIDAAP_02801, OIDAAP_00087, OIDAAP_00805, OIDAAP_01431, OIDAAP_03469, OIDAAP_03763, OIDAAP_06373, OIDAAP_03301, OIDAAP_05960, OIDAAP_05961, OIDAAP_03568, OIDAAP_02718, OIDAAP_04591, OIDAAP_02813, OIDAAP_03930, OIDAAP_01539, OIDAAP_00651, OIDAAP_00653, OIDAAP_06224, OIDAAP_06226, OIDAAP_00284, OIDAAP_01267, OIDAAP_01574, OIDAAP_05612, OIDAAP_03260, OIDAAP_02832, OIDAAP_05950, OIDAAP_01269, OIDAAP_01505, OIDAAP_02831, OIDAAP_03421, OIDAAP_03985, OIDAAP_05970, OIDAAP_01538, OIDAAP_01587, OIDAAP_01633, OIDAAP_06299, OIDAAP_06302, OIDAAP_06304, OIDAAP_01849, OIDAAP_03730, OIDAAP_03731, OIDAAP_03732, OIDAAP_03733, OIDAAP_05968, OIDAAP_00429, OIDAAP_01546, OIDAAP_05997, OIDAAP_04857, OIDAAP_03706, OIDAAP_01594, OIDAAP_01626, OIDAAP_05299, OIDAAP_00443, OIDAAP_00652, OIDAAP_06210, OIDAAP_06211, OIDAAP_06212, OIDAAP_02816, OIDAAP_00979, OIDAAP_02714, OIDAAP_01588, OIDAAP_02620, OIDAAP_03933, OIDAAP_03290, OIDAAP_01169, OIDAAP_01262, OIDAAP_05972, OIDAAP_03136, OIDAAP_03137, OIDAAP_04207, OIDAAP_03138, OIDAAP_04113, OIDAAP_02370, OIDAAP_05369, OIDAAP_05771, OIDAAP_04367, OIDAAP_04368, OIDAAP_05874, OIDAAP_04109, OIDAAP_06066, OIDAAP_02623, OIDAAP_01214, OIDAAP_05377, OIDAAP_05202, OIDAAP_03279, OIDAAP_04637, OIDAAP_00032, OIDAAP_00983, OIDAAP_01091, OIDAAP_01177, OIDAAP_01378, OIDAAP_01611, OIDAAP_03738, OIDAAP_00563, OIDAAP_05599, OIDAAP_03518, OIDAAP_05541, OIDAAP_01438, OIDAAP_06059, OIDAAP_01440, OIDAAP_06041, OIDAAP_00314, OIDAAP_01051, OIDAAP_03078, OIDAAP_01106, OIDAAP_03076, OIDAAP_00077, OIDAAP_00958, OIDAAP_00317, OIDAAP_02170, OIDAAP_04054, OIDAAP_04056, OIDAAP_04321, OIDAAP_05929, OIDAAP_05930, OIDAAP_02038, OIDAAP_01526, OIDAAP_01528, OIDAAP_04308, OIDAAP_01261, OIDAAP_06198, OIDAAP_00240, OIDAAP_04179, OIDAAP_06199, OIDAAP_06200, OIDAAP_06201, OIDAAP_00516, OIDAAP_02559, OIDAAP_01510, OIDAAP_01511, OIDAAP_04979, OIDAAP_02950, OIDAAP_04678, OIDAAP_05362, OIDAAP_00316, OIDAAP_01107, OIDAAP_04322, OIDAAP_00627